SRR9275104.asm1 (Gibbons-Lab/2021_microbiome_course_data): Central Metabolism
Organism: an organism or community that the file does not name
3 reactions and 4 genes.
The model file names no subsystems; reactions are grouped by the subsystem or pathway that their identifiers have in BiGG, VMH, KEGG or MetaCyc, so a group may be only a fragment of its pathway.

1. 1,3-propanediol dehydrogenase, EC 1.1.1.202
   3-Hydroxypropanal + H+ + NADH ⇌ 1,3-Propanediol + NAD+  (cytosol)
   Genes: k141_30_7

2. Fumarate reductase / succinate dehydrogenase (irreversible) (periplasmic, membrane potential dissipating)
   2 H+ [periplasm] + Menaquinone 8 [cytosol] + Succinate [cytosol] → Fumarate [cytosol] + 2 H+ [cytosol] + Menaquinol 8 [cytosol]
   Genes: k141_30_206 and k141_30_207

3. Pyruvate,phosphate dikinase., EC 2.7.9.1
   ATP + Phosphate + Pyruvate → AMP + H+ + Phosphoenolpyruvate + Diphosphate  (cytosol)
   Genes: k141_50_220

Genes: k141_30_7, k141_30_206, k141_30_207, k141_50_220